A KEGG organism pathway
Organism: Mycolicibacterium madagascariense (Prokaryotes > Bacteria > Actinomycetota > Mycolicibacterium) (part 2 of 3)
Derived from the reference map by orthology, which does not show that the pathway is active here.

Reaction sequence 20
(6) 1-alpha-D-[(1->4)-alpha-D-Glucosyl](n-1)-alpha-D-glucopyranoside <=> alpha,alpha-Trehalose. 1-alpha-D-[(1->4)-alpha-D-Glucosyl](n-1)-alpha-D-glucopyranoside + H2O <=> alpha,alpha-Trehalose + Maltodextrin (R11256, EC 3.2.1.141). Catalysed by maltooligosyltrehalose trehalohydrolase: treZ (MMAD_26760).

Reaction sequence 21
(1) Chorismate <=> Prephenate (R01715, EC 5.4.99.5). Catalysed by chorismate mutase: MMAD_03590, MMAD_45170.
(2) Prephenate <=> Phenylpyruvate. Prephenate <=> Phenylpyruvate + H2O + CO2 (R01373, EC 4.2.1.51, 4.2.1.91). Catalysed by cyclohexadienyl dehydratase: MMAD_47930; prephenate dehydratase: pheA (MMAD_51940).
(3) Phenylpyruvate <=> L-Phenylalanine. L-Phenylalanine + 2-Oxoglutarate <=> Phenylpyruvate + L-Glutamate (R00694, EC 2.6.1.9). Catalysed by histidinol-phosphate aminotransferase: hisC, pat.

Reaction sequence 22
(1) Dimethylallyl diphosphate + Isopentenyl diphosphate <=> Geranyl diphosphate. Dimethylallyl diphosphate + Isopentenyl diphosphate <=> Diphosphate + Geranyl diphosphate (R01658, EC 2.5.1.1). Catalysed by geranylgeranyl diphosphate synthase, type I: MMAD_34370.
(2) Geranyl diphosphate + Isopentenyl diphosphate <=> trans,trans-Farnesyl diphosphate. Geranyl diphosphate + Isopentenyl diphosphate <=> Diphosphate + trans,trans-Farnesyl diphosphate (R02003, EC 2.5.1.10). Catalysed by geranylgeranyl diphosphate synthase, type I: MMAD_34370.
(3) trans,trans-Farnesyl diphosphate + Isopentenyl diphosphate <=> Geranylgeranyl diphosphate. trans,trans-Farnesyl diphosphate + Isopentenyl diphosphate <=> Diphosphate + Geranylgeranyl diphosphate (R02061, EC 2.5.1.29). Catalysed by geranylgeranyl diphosphate synthase, type I: MMAD_34370.

Further reactions
* Obtusifoliol <=> 4alpha-Methyl-5alpha-ergosta-8,14,24(28)-trien-3beta-ol. Obtusifoliol + 3 [Reduced NADPH---hemoprotein reductase] + 3 Oxygen <=> 4alpha-Methyl-5alpha-ergosta-8,14,24(28)-trien-3beta-ol + Formate + 3 [Oxidized NADPH---hemoprotein reductase] + 4 H2O (R05731, EC 1.14.14.154). Catalysed by sterol 14alpha-demethylase: MMAD_47320.
* Lanosterol <=> 4,4-Dimethyl-5alpha-cholesta-8,14,24-trien-3beta-ol. Lanosterol + 3 [Reduced NADPH---hemoprotein reductase] + 3 Oxygen <=> 4,4-Dimethyl-5alpha-cholesta-8,14,24-trien-3beta-ol + Formate + 3 [Oxidized NADPH---hemoprotein reductase] + 4 H2O (R05640, EC 1.14.14.154). Catalysed by sterol 14alpha-demethylase: MMAD_47320.
* OPC8-CoA <=> trans-2-Enoyl-OPC8-CoA. OPC8-CoA + FAD <=> trans-2-Enoyl-OPC8-CoA + FADH2 (R07888, EC 1.3.3.6). Catalysed by acyl-CoA oxidase: MMAD_36300.
* 3-Oxo-OPC8-CoA <=> OPC6-CoA. OPC6-CoA + Acetyl-CoA <=> CoA + 3-Oxo-OPC8-CoA (R07891, EC 2.3.1.16). Catalysed by acetyl-CoA acyltransferase: MMAD_01300, MMAD_19640, MMAD_25170, MMAD_39360, MMAD_42470, ltp1 (MMAD_43230).
* OPC6-CoA <=> trans-2-Enoyl-OPC6-CoA. OPC6-CoA + FAD <=> trans-2-Enoyl-OPC6-CoA + FADH2 (R07892, EC 1.3.3.6). Catalysed by acyl-CoA oxidase: MMAD_36300.
* 3-Oxo-OPC6-CoA <=> OPC4-CoA. OPC4-CoA + Acetyl-CoA <=> CoA + 3-Oxo-OPC6-CoA (R07895, EC 2.3.1.16). Catalysed by acetyl-CoA acyltransferase: MMAD_01300, MMAD_19640, MMAD_25170, MMAD_39360, MMAD_42470, ltp1.
* OPC4-CoA <=> trans-2-Enoyl-OPC4-CoA. OPC4-CoA + FAD <=> trans-2-Enoyl-OPC4-CoA + FADH2 (R07896, EC 1.3.3.6). Catalysed by acyl-CoA oxidase: MMAD_36300.
* 3-Oxo-OPC4-CoA <=> (+)-7-Isojasmonic acid CoA. (+)-7-Isojasmonic acid CoA + Acetyl-CoA <=> CoA + 3-Oxo-OPC4-CoA (R07899, EC 2.3.1.16). Catalysed by acetyl-CoA acyltransferase: MMAD_01300, MMAD_19640, MMAD_25170, MMAD_39360, MMAD_42470, ltp1.
* Acetyl-CoA <=> Acetoacetyl-CoA. 2 Acetyl-CoA <=> CoA + Acetoacetyl-CoA (R00238, EC 2.3.1.16, 2.3.1.9). Catalysed by acetyl-CoA C-acetyltransferase: MMAD_05410, MMAD_14040, MMAD_15920, MMAD_19610, MMAD_30250, MMAD_40260, MMAD_43080, MMAD_45100, MMAD_45720, MMAD_46430, MMAD_47830, MMAD_48280, fadA6 (MMAD_48400); acetyl-CoA acyltransferase: MMAD_01300, MMAD_19640, MMAD_25170, MMAD_39360, MMAD_42470, ltp1.
* trans-Anhydromevalonate 5-phosphate <=> Isopentenyl phosphate. trans-Anhydromevalonate 5-phosphate <=> Isopentenyl phosphate + CO2 (R12895, EC 4.1.1.126). Catalysed by flavin prenyltransferase: ubiX_1 (MMAD_01760), ubiX_2 (MMAD_18250).
* 2-Phosphoglycolate <=> Glycolate. 2-Phosphoglycolate + H2O <=> Glycolate + Orthophosphate (R01334, EC 3.1.3.18). Catalysed by phosphoglycolate phosphatase: MMAD_34990.
* Glycolate + Oxygen <=> Glyoxylate + Hydrogen peroxide (R00475, EC 1.1.3.15). Catalysed by glycolate dehydrogenase FAD-linked subunit: dld (MMAD_24100), MMAD_41200.
* Hydrogen peroxide <=> Oxygen. 2 Hydrogen peroxide <=> Oxygen + 2 H2O (R00009, EC 1.11.1.6). Catalysed by catalase: MMAD_28670, katA (MMAD_50080), MMAD_51100.
* Glycine <=> L-Serine. 5,10-Methylenetetrahydrofolate + Glycine + H2O <=> Tetrahydrofolate + L-Serine (R00945, EC 2.1.2.1). Catalysed by glycine hydroxymethyltransferase: glyA (MMAD_42860).
* Hydroxypyruvate <=> D-Glycerate. D-Glycerate + NAD+ <=> Hydroxypyruvate + NADH + H+ (R01388, EC 1.1.1.26). Catalysed by glyoxylate reductase: MMAD_02440.
* Glycine <=> Ammonia. Glycine + Tetrahydrofolate + NAD+ <=> 5,10-Methylenetetrahydrofolate + Ammonia + CO2 + NADH + H+ (R01221, EC 1.4.1.27). Catalysed by glycine cleavage system P protein (glycine dehydrogenase): gcvP (MMAD_30530); dihydrolipoyl dehydrogenase: lpdA (MMAD_08260); glycine cleavage system T protein (aminomethyltransferase): gcvT (MMAD_34750); glycine cleavage system H protein: gcvH (MMAD_30580).
* 4-Hydroxy-3-polyprenylbenzoate <=> 2-Polyprenylphenol. 2-Polyprenylphenol + CO2 <=> 4-Hydroxy-3-polyprenylbenzoate (R04985, EC 4.1.1.98). Catalysed by flavin prenyltransferase: ubiX_1, ubiX_2.
* 2-Methoxy-6-all-trans-polyprenyl-1,4-benzoquinol <=> 5-Methoxy-2-methyl-3-(all-trans-polyprenyl)benzene-1,4-diol. S-Adenosyl-L-methionine + 2-Methoxy-6-all-trans-polyprenyl-1,4-benzoquinol <=> S-Adenosyl-L-homocysteine + 5-Methoxy-2-methyl-3-(all-trans-polyprenyl)benzene-1,4-diol (R09737, EC 2.1.1.201). Catalysed by demethylmenaquinone methyltransferase / 2-methoxy-6-polyprenyl-1,4-benzoquinol methylase: menG.
* D-Fructose 6-phosphate <=> D-Mannose 6-phosphate. D-Mannose 6-phosphate <=> D-Fructose 6-phosphate (R00772, EC 5.3.1.8). Catalysed by mannose-6-phosphate isomerase: manA (MMAD_14890).
* D-Mannose 6-phosphate <=> D-Mannose 1-phosphate (R01818, EC 5.4.2.8). Catalysed by phosphomannomutase: MMAD_13630, manB (MMAD_14870).
* D-Mannose 1-phosphate <=> GDP-mannose. GTP + D-Mannose 1-phosphate <=> Diphosphate + GDP-mannose (R00885, EC 2.7.7.13). Catalysed by mannose-1-phosphate guanylyltransferase: MMAD_14800.
* L-Galactose <=> L-Galactono-1,4-lactone. L-Galactose + NAD+ <=> L-Galactono-1,4-lactone + NADH + H+ (R07675, EC 1.1.1.122). Catalysed by D-threo-aldose 1-dehydrogenase: MMAD_48680.
* Isopenicillin N <=> Penicillin N (R04147, EC 5.1.1.17). Catalysed by isopenicillin-N epimerase: cefD (MMAD_03810).
* Anthraniloyl-CoA <=> 2-Methylquinolin-4-ol. Anthraniloyl-CoA + 2 Malonyl-CoA <=> 2-Methylquinolin-4-ol + 3 CO2 + 3 CoA (R12049, EC 2.3.1.-). Catalysed by acyl carrier protein: acpM (MMAD_35120).
* Indoleglycerol phosphate <=> Indole. Indoleglycerol phosphate <=> Indole + D-Glyceraldehyde 3-phosphate (R02340, EC 4.2.1.20). Catalysed by tryptophan synthase alpha chain: trpA; tryptophan synthase beta chain: trpB.
* L-Methionine <=> S-Adenosyl-L-methionine. Orthophosphate + Diphosphate + S-Adenosyl-L-methionine <=> ATP + L-Methionine + H2O (R00177, EC 2.5.1.6). Catalysed by S-adenosylmethionine synthetase: metK (MMAD_25620).
* L-Dihydroanticapsin <=> L-Anticapsin. L-Dihydroanticapsin + NAD+ <=> L-Anticapsin + NADH + H+ (R10917, EC 1.1.1.385). Catalysed by dihydroanticapsin dehydrogenase: bacC (MMAD_18390).
* Fe-coproporphyrin III <=> Heme. Fe-coproporphyrin III + 2 Hydrogen peroxide <=> Heme + 2 CO2 + 4 H2O (R11522, EC 1.3.98.5). Catalysed by hydrogen peroxide-dependent heme synthase: MMAD_23790.
* L-Arogenate <=> L-Phenylalanine. L-Arogenate <=> L-Phenylalanine + H2O + CO2 (R00691, EC 4.2.1.51, 4.2.1.91). Catalysed by cyclohexadienyl dehydratase: MMAD_47930; prephenate dehydratase: pheA.
* 3-Dehydroshikimate <=> 3,4-Dihydroxybenzoate. 3-Dehydroshikimate <=> 3,4-Dihydroxybenzoate + H2O (R01627, EC 4.2.1.118). Catalysed by 3-dehydroshikimate dehydratase: MMAD_03570.
* Lanosterol <=> 4,4-Dimethyl-5alpha-cholesta-8,14,24-trien-3beta-ol. Lanosterol + 6 Reduced ferredoxin + 6 H+ + 3 Oxygen <=> 4,4-Dimethyl-5alpha-cholesta-8,14,24-trien-3beta-ol + Formate + 6 Oxidized ferredoxin + 4 H2O (R12323, EC 1.14.15.36). Catalysed by sterol 14alpha-demethylase: MMAD_47320.
* Acyl-carrier protein + Malonyl-CoA <=> Malonyl-[acyl-carrier protein]. Malonyl-CoA + Acyl-carrier protein <=> CoA + Malonyl-[acyl-carrier protein] (R01626, EC 2.3.1.39). Catalysed by [acyl-carrier-protein] S-malonyltransferase: fabD2 (MMAD_10690), fabD (MMAD_35110).
* Links Long-chain acyl-[acyl-carrier protein] + Malonyl-[acyl-carrier protein] and Acyl-carrier protein + Long-chain 3-oxoacyl-[acyl-carrier protein]. Long-chain acyl-[acyl-carrier protein] + Malonyl-[acyl-carrier protein] <=> Long-chain 3-oxoacyl-[acyl-carrier protein] + CO2 + Acyl-carrier protein (R13258, EC 2.3.1.293). Catalysed by meromycolic acid 3-oxoacyl-[acyl-carrier protein] synthase I: kasB_1 (MMAD_09900), MMAD_35130, kasB_2 (MMAD_44180).
* Links Very-long-chain acyl-[acyl-carrier protein] + Malonyl-[acyl-carrier protein] and Acyl-carrier protein + Very-long-chain 3-oxoacyl-[acyl-carrier protein]. Very-long-chain acyl-[acyl-carrier protein] + Malonyl-[acyl-carrier protein] <=> Very-long-chain 3-oxoacyl-[acyl-carrier protein] + CO2 + Acyl-carrier protein (R13262, EC 2.3.1.293). Catalysed by meromycolic acid 3-oxoacyl-[acyl-carrier protein] synthase I: kasB_1, MMAD_35130, kasB_2.
* Ultra-long-chain mono-unsaturated acyl-[acyl-carrier protein] + Malonyl-[acyl-carrier protein] <=> Ultra-long-chain mono-unsaturated 3-oxo-fatty acyl-[acyl-carrier protein]. Ultra-long-chain mono-unsaturated acyl-[acyl-carrier protein] + Malonyl-[acyl-carrier protein] <=> Ultra-long-chain mono-unsaturated 3-oxo-fatty acyl-[acyl-carrier protein] + CO2 + Acyl-carrier protein (R13266, EC 2.3.1.293). Catalysed by meromycolic acid 3-oxoacyl-[acyl-carrier protein] synthase I: kasB_1, MMAD_35130, kasB_2.
* Ultra-long-chain mono-unsaturated 3-oxo-fatty acyl-[acyl-carrier protein] <=> Ultra-long-chain mono-unsaturated (3R)-3-hydroxyacyl-[acyl-carrier protein]. Ultra-long-chain mono-unsaturated (3R)-3-hydroxyacyl-[acyl-carrier protein] + NADP+ <=> Ultra-long-chain mono-unsaturated 3-oxo-fatty acyl-[acyl-carrier protein] + NADPH + H+ (R13267, EC 1.1.1.-). Catalysed by meromycolic acid 3-oxoacyl-[acyl-carrier protein] reductase: fabG_4 (MMAD_26340).
* Ultra-long-chain mono-unsaturated (3R)-3-hydroxyacyl-[acyl-carrier protein] <=> Ultra-long-chain mono-unsaturated trans-2-enoyl-[acyl-carrier protein]. Ultra-long-chain mono-unsaturated (3R)-3-hydroxyacyl-[acyl-carrier protein] <=> Ultra-long-chain mono-unsaturated trans-2-enoyl-[acyl-carrier protein] + H2O (R13268, EC 4.2.1.-). Catalysed by meromycolic acid (3R)-3-hydroxyacyl-[acyl-carrier protein] dehydratase HadA: MMAD_10290; meromycolic acid (3R)-3-hydroxyacyl-[acyl-carrier protein] dehydratase HadB: hadB (MMAD_10300); meromycolic acid (3R)-3-hydroxyacyl-[acyl-carrier protein] dehydratase HadAB: MMAD_02770.
* Ultra-long-chain mono-unsaturated trans-2-enoyl-[acyl-carrier protein] <=> Ultra-long-chain mono-unsaturated acyl-[acyl-carrier protein]. Ultra-long-chain mono-unsaturated acyl-[acyl-carrier protein] + NAD+ <=> Ultra-long-chain mono-unsaturated trans-2-enoyl-[acyl-carrier protein] + NADH + H+ (R13269, EC 1.3.1.118). Catalysed by meromycolic acid enoyl-[acyl-carrier protein] reductase: inhA (MMAD_26350).
* Ultra-long-chain di-unsaturated acyl-[acyl-carrier protein] + Malonyl-[acyl-carrier protein] <=> Ultra-long-chain di-unsaturated 3-oxo-fatty acyl-[acyl-carrier protein]. Ultra-long-chain di-unsaturated acyl-[acyl-carrier protein] + Malonyl-[acyl-carrier protein] <=> Ultra-long-chain di-unsaturated 3-oxo-fatty acyl-[acyl-carrier protein] + CO2 + Acyl-carrier protein (R13270, EC 2.3.1.294). Catalysed by meromycolic acid 3-oxoacyl-[acyl-carrier protein] synthase II: MMAD_35140, MMAD_50950.
* Ultra-long-chain di-unsaturated 3-oxo-fatty acyl-[acyl-carrier protein] <=> Ultra-long-chain di-unsaturated (3R)-3-hydroxyacyl-[acyl-carrier protein]. Ultra-long-chain di-unsaturated (3R)-3-hydroxyacyl-[acyl-carrier protein] + NADP+ <=> Ultra-long-chain di-unsaturated 3-oxo-fatty acyl-[acyl-carrier protein] + NADPH + H+ (R13271, EC 1.1.1.-). Catalysed by meromycolic acid 3-oxoacyl-[acyl-carrier protein] reductase: fabG_4.
* Ultra-long-chain di-unsaturated (3R)-3-hydroxyacyl-[acyl-carrier protein] <=> Ultra-long-chain di-unsaturated trans-2-enoyl-[acyl-carrier protein]. Ultra-long-chain di-unsaturated (3R)-3-hydroxyacyl-[acyl-carrier protein] <=> Ultra-long-chain di-unsaturated trans-2-enoyl-[acyl-carrier protein] + H2O (R13272, EC 4.2.1.-). Catalysed by meromycolic acid (3R)-3-hydroxyacyl-[acyl-carrier protein] dehydratase HadB: hadB; meromycolic acid (3R)-3-hydroxyacyl-[acyl-carrier protein] dehydratase HadC: MMAD_10310; meromycolic acid (3R)-3-hydroxyacyl-[acyl-carrier protein] dehydratase HadD: MMAD_08640.
* Ultra-long-chain di-unsaturated trans-2-enoyl-[acyl-carrier protein] <=> Ultra-long-chain di-unsaturated acyl-[acyl-carrier protein]. Ultra-long-chain di-unsaturated acyl-[acyl-carrier protein] + NAD+ <=> Ultra-long-chain di-unsaturated trans-2-enoyl-[acyl-carrier protein] + NADH + H+ (R13273, EC 1.3.1.118). Catalysed by meromycolic acid enoyl-[acyl-carrier protein] reductase: inhA.
* Acetyl-CoA <=> Malonyl-CoA. ATP + Acetyl-CoA + HCO3- <=> ADP + Orthophosphate + Malonyl-CoA (R00742, EC 6.4.1.2). Catalysed by acetyl-CoA carboxylase, biotin carboxylase subunit: accC (MMAD_09530); acetyl-CoA carboxylase biotin carboxyl carrier protein: MMAD_09540, MMAD_15210; acetyl-CoA/propionyl-CoA/long-chain acyl-CoA carboxylase, biotin carboxylase, biotin carboxyl carrier protein: MMAD_14390; acetyl-CoA/propionyl-CoA carboxylase carboxyl transferase subunit: accD6 (MMAD_35150).
* Acetaldehyde <=> Acetate. Acetaldehyde + NAD+ + H2O <=> Acetate + NADH + H+ (R00710, EC 1.2.1.3). Catalysed by aldehyde dehydrogenase (NAD+): MMAD_05220, MMAD_16080, MMAD_16220, MMAD_39040, MMAD_47280, MMAD_53600, MMAD_55800.
* Acetate <=> Acetyl-CoA. ATP + Acetate + CoA <=> AMP + Diphosphate + Acetyl-CoA (R00235, EC 6.2.1.1). Catalysed by acetyl-CoA synthetase: MMAD_49540.
* Propanoyl-CoA + Acetyl-CoA <=> 2-Methylacetoacetyl-CoA. Propanoyl-CoA + Acetyl-CoA <=> CoA + 2-Methylacetoacetyl-CoA (R00927, EC 2.3.1.16). Catalysed by acetyl-CoA acyltransferase: MMAD_01300, MMAD_19640, MMAD_25170, MMAD_39360, MMAD_42470, ltp1.
* Acetaldehyde <=> Acetate. Acetaldehyde + NADP+ + H2O <=> Acetate + NADPH + H+ (R00711, EC 1.2.1.-). Catalysed by aldehyde dehydrogenase: MMAD_49550.
* Malonyl-CoA <=> Dodecanoyl-[acyl-carrier protein]. Malonyl-CoA + Acetyl-CoA <=> Dodecanoyl-[acyl-carrier protein] (R11671). Catalysed by 3-oxoacyl-[acyl-carrier protein] reductase: MMAD_00850, MMAD_01200, MMAD_02920, fabG_1 (MMAD_05400), MMAD_15840, MMAD_18860, MMAD_19050, fabG_3 (MMAD_19600), MMAD_27840, MMAD_27850, MMAD_33190, MMAD_33200, MMAD_36050, MMAD_39390, MMAD_48420, MMAD_50660; [acyl-carrier-protein] S-malonyltransferase: fabD2, fabD.
* Pyruvate <=> Phosphoenolpyruvate. ATP + Pyruvate <=> ADP + Phosphoenolpyruvate (R00200, EC 2.7.1.40). Catalysed by pyruvate kinase: pyk (MMAD_27160).
* Pyruvate <=> Acetyl-CoA. Pyruvate + CoA + NAD+ <=> Acetyl-CoA + CO2 + NADH + H+ (R00209, EC 1.2.1.104). Catalysed by pyruvate dehydrogenase E1 component: MMAD_32320, aceE (MMAD_35090); dihydrolipoyl dehydrogenase: lpdA; pyruvate dehydrogenase E2 component (dihydrolipoyllysine-residue acetyltransferase): MMAD_34780.
* Pyruvate <=> Acetyl-CoA. 2 Reduced ferredoxin + Acetyl-CoA + CO2 + 2 H+ <=> 2 Oxidized ferredoxin + Pyruvate + CoA (R01196, EC 1.2.7.11). Catalysed by 2-oxoglutarate/2-oxoacid ferredoxin oxidoreductase subunit alpha: MMAD_37300; 2-oxoglutarate/2-oxoacid ferredoxin oxidoreductase subunit beta: orB (MMAD_37290).
* Oxaloacetate <=> Phosphoenolpyruvate. GTP + Oxaloacetate <=> GDP + Phosphoenolpyruvate + CO2 (R00431, EC 4.1.1.32). Catalysed by phosphoenolpyruvate carboxykinase (GTP): pckG (MMAD_04910).
* Oxaloacetate <=> Phosphoenolpyruvate. ITP + Oxaloacetate <=> IDP + Phosphoenolpyruvate + CO2 (R00726, EC 4.1.1.32). Catalysed by phosphoenolpyruvate carboxykinase (GTP): pckG.
* 4-Coumarate <=> 4-Hydroxystyrene. 4-Coumarate <=> 4-Hydroxystyrene + CO2 (R02952, EC 4.1.1.102). Catalysed by flavin prenyltransferase: ubiX_1, ubiX_2.
* Sinapyl alcohol <=> Syringyl lignin (R03919, EC 1.11.1.21). Catalysed by catalase-peroxidase: katG2 (MMAD_29230).
* Dopamine <=> 3,4-Dihydroxyphenylacetaldehyde. Dopamine + H2O + Oxygen <=> 3,4-Dihydroxyphenylacetaldehyde + Ammonia + Hydrogen peroxide (R04300, EC 1.4.3.21, 1.4.3.4). Catalysed by monoamine oxidase: MMAD_17040, MMAD_50720; primary-amine oxidase: MMAD_22010, MMAD_27510.
* L-Tyrosine <=> 3-(4-Hydroxyphenyl)pyruvate. L-Tyrosine + 2-Oxoglutarate <=> 3-(4-Hydroxyphenyl)pyruvate + L-Glutamate (R00734, EC 2.6.1.9). Catalysed by histidinol-phosphate aminotransferase: hisC, pat.
* Coniferyl alcohol <=> Guaiacyl lignin (R02596, EC 1.11.1.21). Catalysed by catalase-peroxidase: katG2.
* 4-Coumaryl alcohol <=> p-Hydroxyphenyl lignin (R04007, EC 1.11.1.21). Catalysed by catalase-peroxidase: katG2.
* Isopentenyl diphosphate + Geranyl diphosphate <=> 2-cis,6-trans-Farnesyl diphosphate. Geranyl diphosphate + Isopentenyl diphosphate <=> 2-cis,6-trans-Farnesyl diphosphate + Diphosphate (R08528, EC 2.5.1.68). Catalysed by short-chain Z-isoprenyl diphosphate synthase: MMAD_42910.
* 2-cis,6-trans-Farnesyl diphosphate <=> trans,octacis-Decaprenyl diphosphate. 2-cis,6-trans-Farnesyl diphosphate + 7 Isopentenyl diphosphate <=> trans,octacis-Decaprenyl diphosphate + 7 Diphosphate (R09244, EC 2.5.1.86). Catalysed by trans,polycis-decaprenyl diphosphate synthase: uppS (MMAD_36380).
* Dimethylallyl diphosphate <=> tRNA containing 6-isopentenyladenosine. Dimethylallyl diphosphate + tRNA adenine <=> Diphosphate + tRNA containing 6-isopentenyladenosine (R01122, EC 2.5.1.75). Catalysed by tRNA dimethylallyltransferase: miaA (MMAD_23320).
* Dimethylallyl diphosphate <=> 1-Hydroxy-2-methyl-2-butenyl 4-diphosphate. Dimethylallyl diphosphate + 2 Oxidized ferredoxin + H2O <=> 1-Hydroxy-2-methyl-2-butenyl 4-diphosphate + 2 Reduced ferredoxin + 2 H+ (R08210, EC 1.17.7.4). Catalysed by 4-hydroxy-3-methylbut-2-en-1-yl diphosphate reductase: ispH.
* Menaquinone <=> Menaquinol. Menaquinone + H+ + NADH <=> Menaquinol + NAD+ (R02964, EC 1.6.5.2). Catalysed by NAD(P)H dehydrogenase (quinone): MMAD_01820.
* 2,3-Dihydroxybenzoate <=> Enterochelin. 6 ATP + 3 2,3-Dihydroxybenzoate + 3 L-Serine <=> Enterochelin + 6 AMP + 6 Diphosphate (R07644, EC 6.3.2.14). Catalysed by enterobactin synthetase component D / holo-[acyl-carrier protein] synthase: MMAD_22780.
* Phylloquinol <=> Phylloquinone. Phylloquinone + NADH + H+ <=> Phylloquinol + NAD+ (R03816, EC 1.6.5.2). Catalysed by NAD(P)H dehydrogenase (quinone): MMAD_01820.
* Diacetyl <=> (S)-Acetoin. Diacetyl + NADH + H+ <=> (S)-Acetoin + NAD+ (R09078, EC 1.1.1.304). Catalysed by meso-butanediol dehydrogenase / (S,S)-butanediol dehydrogenase / diacetyl reductase: MMAD_04020; meso-butanediol dehydrogenase / (S,S)-butanediol dehydrogenase / diacetyl reductase: MMAD_35340, MMAD_35950.
* L-Valine <=> 3-Methyl-2-oxobutanoic acid. L-Valine + Pyruvate <=> 3-Methyl-2-oxobutanoic acid + L-Alanine (R01215, EC 2.6.1.66). Catalysed by alanine-synthesizing transaminase: MMAD_06800.
* 2-Oxoglutarate <=> Succinyl-CoA. 2 Reduced ferredoxin + Succinyl-CoA + CO2 + 2 H+ <=> 2 Oxidized ferredoxin + 2-Oxoglutarate + CoA (R01197, EC 1.2.7.11, 1.2.7.3). Catalysed by 2-oxoglutarate/2-oxoacid ferredoxin oxidoreductase subunit alpha: MMAD_37300; 2-oxoglutarate/2-oxoacid ferredoxin oxidoreductase subunit beta: orB.
* 2-Oxoglutarate <=> Succinyl-CoA. 2-Oxoglutarate + CoA + NAD+ <=> Succinyl-CoA + CO2 + NADH + H+ (R08549, EC 1.2.1.105). Catalysed by dihydrolipoyl dehydrogenase: lpdA; multifunctional 2-oxoglutarate metabolism enzyme: kgd (MMAD_41340).
* L-Glutamate <=> 2-Oxoglutarate. 2 L-Glutamate + NADP+ <=> L-Glutamine + 2-Oxoglutarate + NADPH + H+ (R00114, EC 1.4.1.13). Catalysed by glutamate synthase (NADPH) large chain: MMAD_27140, MMAD_52290; glutamate synthase (NADPH) small chain: MMAD_27150, gltD (MMAD_52280).
* L-Glutamate <=> L-Glutamyl 5-phosphate. ATP + L-Glutamate <=> ADP + L-Glutamyl 5-phosphate (R00239, EC 2.7.2.11). Catalysed by glutamate 5-kinase: proB (MMAD_37120).
* L-Glutamate <=> N-Acetyl-L-glutamate. Acetyl-CoA + L-Glutamate <=> CoA + N-Acetyl-L-glutamate (R00259, EC 2.3.1.1). Catalysed by amino-acid N-acetyltransferase: MMAD_23130; glutamate N-acetyltransferase / amino-acid N-acetyltransferase: argJ (MMAD_32710); N-acetylglutamate synthase: MMAD_07790.
* N-Acetyl-L-glutamate <=> N-Acetyl-L-glutamate 5-phosphate. ATP + N-Acetyl-L-glutamate <=> ADP + N-Acetyl-L-glutamate 5-phosphate (R02649, EC 2.7.2.8). Catalysed by acetylglutamate kinase: argB (MMAD_32700).
* Uroporphyrinogen I <=> Coproporphyrinogen I. Uroporphyrinogen I <=> Coproporphyrinogen I + 4 CO2 (R04972, EC 4.1.1.37). Catalysed by uroporphyrinogen decarboxylase: hemE.
* Coproporphyrinogen III <=> Coproporphyrin III. Coproporphyrinogen III + 3 Oxygen <=> Coproporphyrin III + 3 Hydrogen peroxide (R04178, EC 1.3.3.15). Catalysed by protoporphyrinogen/coproporphyrinogen III oxidase: hemG.
* Protoporphyrin <=> Magnesium protoporphyrin. ATP + Protoporphyrin + Magnesium cation + H2O <=> ADP + Orthophosphate + Magnesium protoporphyrin + 2 H+ (R03877, EC 6.6.1.1). Catalysed by magnesium chelatase subunit D: chlD (MMAD_09620); magnesium chelatase subunit I: MMAD_45010.
* Heme <=> Heme O. Heme + H2O + trans,trans-Farnesyl diphosphate <=> Heme O + Diphosphate (R07411, EC 2.5.1.141). Catalysed by heme o synthase: ctaB (MMAD_26040).
* Heme O <=> Heme A. Heme O + H2O + 2 Acceptor <=> Heme A + 2 Reduced acceptor (R07412, EC 1.17.99.9). Catalysed by heme a synthase: MMAD_26080.
* Heme <=> Biliverdin-IX-delta. Heme + 3 Reduced acceptor + 3 Oxygen <=> Biliverdin-IX-delta + CO + Fe2+ + 3 Acceptor + 3 H2O (R11816, EC 1.14.99.58). Catalysed by heme oxygenase (biliverdin-IX-beta and delta-forming): MMAD_52670.
* 3-Phospho-D-glycerate <=> 3-Phospho-D-glyceroyl phosphate. ATP + 3-Phospho-D-glycerate <=> ADP + 3-Phospho-D-glyceroyl phosphate (R01512, EC 2.7.2.3). Catalysed by phosphoglycerate kinase: pgk (MMAD_25900).
* 3-Phospho-D-glycerate <=> 3-Phosphonooxypyruvate. 3-Phospho-D-glycerate + NAD+ <=> 3-Phosphonooxypyruvate + NADH + H+ (R01513, EC 1.1.1.95). Catalysed by D-3-phosphoglycerate dehydrogenase / 2-oxoglutarate reductase: serA_3 (MMAD_20920).
* L-Serine <=> Pyruvate. L-Serine <=> Pyruvate + Ammonia (R00220, EC 4.3.1.17, 4.3.1.19). Catalysed by L-serine dehydratase: sdaA (MMAD_17760); threonine dehydratase: ilvA (MMAD_26740), MMAD_29570.
* L-Serine <=> O-Phospho-L-serine. O-Phospho-L-serine + H2O <=> L-Serine + Orthophosphate (R00582, EC 3.1.3.3). Catalysed by phosphoserine phosphatase: serB (MMAD_20360).
* O-Phospho-L-serine <=> 3-Phosphonooxypyruvate. O-Phospho-L-serine + 2-Oxoglutarate <=> 3-Phosphonooxypyruvate + L-Glutamate (R04173, EC 2.6.1.52). Catalysed by phosphoserine aminotransferase: serC (MMAD_46140).
* L-Serine <=> L-Cysteine. L-Serine + Hydrogen sulfide <=> L-Cysteine + H2O (R00891, EC 4.2.1.22). Catalysed by cystathionine beta-synthase: MMAD_43050.
* L-Serine <=> L-Cystathionine. L-Serine + L-Homocysteine <=> L-Cystathionine + H2O (R01290, EC 4.2.1.22). Catalysed by cystathionine beta-synthase: MMAD_43050.
* L-Cystathionine <=> L-Cysteine. L-Cystathionine + H2O <=> L-Cysteine + Ammonia + 2-Oxobutanoate (R01001, EC 4.4.1.1). Catalysed by cystathionine gamma-lyase: MMAD_21090.
* L-Homocysteine <=> L-Methionine. 5-Methyltetrahydrofolate + L-Homocysteine <=> Tetrahydrofolate + L-Methionine (R00946, EC 2.1.1.13). Catalysed by 5-methyltetrahydrofolate--homocysteine methyltransferase: metH (MMAD_33770).
* 2-(2'-Methylthio)ethylmalic acid <=> 3-(2'-Methylthio)ethylmalic acid (R08620, EC 4.2.1.170). Catalysed by 3-isopropylmalate/(R)-2-methylmalate dehydratase large subunit: leuC, MMAD_37010.
* 2-Oxo-5-methylthiopentanoic acid <=> Homomethionine. 2-Oxo-5-methylthiopentanoic acid + L-Amino acid <=> Homomethionine + 2-Oxo acid (R08622, EC 2.6.1.-). Catalysed by branched-chain amino acid aminotransferase: MMAD_06330, ilvE.
* D-Glycerate <=> 2-Phospho-D-glycerate. D-Glycerate + ATP <=> 2-Phospho-D-glycerate + ADP (R08572, EC 2.7.1.165). Catalysed by glycerate 2-kinase: MMAD_34690.
* 2-Phospho-D-glycerate <=> Phosphoenolpyruvate. 2-Phospho-D-glycerate <=> Phosphoenolpyruvate + H2O (R00658, EC 4.2.1.11). Catalysed by enolase 1/2/3: eno (MMAD_43560).
* 2-Phospho-D-glycerate <=> 3-Phospho-D-glycerate (R01518, EC 5.4.2.11). Catalysed by 2,3-bisphosphoglycerate-dependent phosphoglycerate mutase: gpmA (MMAD_08520).
* Ammonia <=> L-Glutamine. L-Glutamine + H2O <=> L-Glutamate + Ammonia (R00256, EC 3.5.1.2, 6.3.5.5). Catalysed by carbamoyl-phosphate synthase large subunit: carB; carbamoyl-phosphate synthase small subunit: carA; phosphoribosylformylglycinamidine synthase subunit PurQ / glutaminase: purQ (MMAD_47060).
* L-Proline <=> (S)-1-Pyrroline-5-carboxylate. L-Proline + NAD+ <=> (S)-1-Pyrroline-5-carboxylate + NADH + H+ (R01248, EC 1.5.1.2). Catalysed by pyrroline-5-carboxylate reductase: proC (MMAD_08600).
* L-Proline <=> (S)-1-Pyrroline-5-carboxylate. L-Proline + NADP+ <=> (S)-1-Pyrroline-5-carboxylate + NADPH + H+ (R01251, EC 1.5.1.2). Catalysed by pyrroline-5-carboxylate reductase: proC.
* L-Proline <=> (S)-1-Pyrroline-5-carboxylate. L-Proline + Quinone <=> (S)-1-Pyrroline-5-carboxylate + Hydroquinone (R01253, EC 1.5.5.2). Catalysed by proline dehydrogenase: MMAD_41810.
* ATP + Glycerol <=> ADP + sn-Glycerol 3-phosphate (R00847, EC 2.7.1.30). Catalysed by glycerol kinase: MMAD_03670, glpK (MMAD_12230).
* Links sn-Glycerol 3-phosphate and Glycerol. sn-Glycerol 3-phosphate + H2O <=> Glycerol + Orthophosphate (R00841, EC 3.1.3.21). Catalysed by glycerol-1-phosphatase: MMAD_32570.
* Links 1-Acylglycerol and Glycerol. 1-Acylglycerol + H2O <=> Glycerol + Fatty acid (R01351, EC 3.1.1.23). Catalysed by acylglycerol lipase: MMAD_53000.
* Links D-Glyceraldehyde and D-Glycerate. D-Glyceraldehyde + NAD+ + H2O <=> D-Glycerate + NADH + H+ (R01752, EC 1.2.1.3). Catalysed by aldehyde dehydrogenase (NAD+): MMAD_05220, MMAD_16080, MMAD_16220, MMAD_39040, MMAD_47280, MMAD_53600, MMAD_55800.
* Phosphatidate <=> CDP-diacylglycerol. CDP-diacylglycerol + H2O <=> CMP + Phosphatidate (R01797, EC 3.6.1.26). Catalysed by CDP-diacylglycerol pyrophosphatase: cdh (MMAD_04090).
* CDP-diacylglycerol <=> Phosphatidylserine. CDP-diacylglycerol + L-Serine <=> CMP + Phosphatidylserine (R01800, EC 2.7.8.8). Catalysed by CDP-diacylglycerol---serine O-phosphatidyltransferase: MMAD_07980.
* Phosphatidylserine <=> Phosphatidylethanolamine. Phosphatidylserine <=> Phosphatidylethanolamine + CO2 (R02055, EC 4.1.1.65). Catalysed by phosphatidylserine decarboxylase: psd (MMAD_07990), MMAD_23970.
* Phosphatidate <=> CDP-diacylglycerol. CTP + Phosphatidate <=> Diphosphate + CDP-diacylglycerol (R01799, EC 2.7.7.41). Catalysed by phosphatidate cytidylyltransferase: cdsA (MMAD_22060).
* Phosphatidate <=> 1-Acyl-sn-glycerol 3-phosphate. Phosphatidate + CoA <=> 1-Acyl-sn-glycerol 3-phosphate + Acyl-CoA (R02241, EC 2.3.1.51). Catalysed by 1-acyl-sn-glycerol-3-phosphate acyltransferase: MMAD_34450.
* 1,2-Diacyl-sn-glycerol <=> Phosphatidate. ATP + 1,2-Diacyl-sn-glycerol <=> ADP + Phosphatidate (R02240, EC 2.7.1.107). Catalysed by diacylglycerol kinase (ATP): MMAD_35200.
* Links Triacylglycerol and 1,2-Diacyl-sn-glycerol. Triacylglycerol + CoA <=> 1,2-Diacyl-sn-glycerol + Acyl-CoA (R02251, EC 2.3.1.20). Catalysed by wax synthase / diacylglycerol O-acyltransferase: MMAD_05100, MMAD_15070, MMAD_16390, MMAD_34900, MMAD_38060, MMAD_44170, MMAD_55850; diacylglycerol O-acyltransferase / trehalose O-mycolyltransferase / mycolyltransferase Ag85: fbpA (MMAD_06310), fbpC (MMAD_09960), fbpB_1 (MMAD_17330), MMAD_29960, fbpB_2 (MMAD_51750), MMAD_52850.
* Phosphatidylethanolamine <=> Phosphatidyl-N-methylethanolamine. S-Adenosyl-L-methionine + Phosphatidylethanolamine <=> S-Adenosyl-L-homocysteine + Phosphatidyl-N-methylethanolamine (R02056, EC 2.1.1.17). Catalysed by phosphatidylethanolamine/phosphatidyl-N-methylethanolamine N-methyltransferase: MMAD_33960.
* Phosphatidyl-N-methylethanolamine <=> Phosphatidyl-N-dimethylethanolamine. S-Adenosyl-L-methionine + Phosphatidyl-N-methylethanolamine <=> S-Adenosyl-L-homocysteine + Phosphatidyl-N-dimethylethanolamine (R03424, EC 2.1.1.71). Catalysed by phosphatidylethanolamine/phosphatidyl-N-methylethanolamine N-methyltransferase: MMAD_33960.
* Phosphatidyl-N-dimethylethanolamine <=> Phosphatidylcholine. S-Adenosyl-L-methionine + Phosphatidyl-N-dimethylethanolamine <=> S-Adenosyl-L-homocysteine + Phosphatidylcholine (R01320, EC 2.1.1.71). Catalysed by phosphatidylethanolamine/phosphatidyl-N-methylethanolamine N-methyltransferase: MMAD_33960.
* ADP <=> ATP. ATP + NDP <=> ADP + Nucleoside triphosphate (R00331, EC 2.7.4.6). Catalysed by nucleoside-diphosphate kinase: ndk (MMAD_37170).
* L-Ornithine <=> L-Glutamate 5-semialdehyde. L-Ornithine + 2-Oxoglutarate <=> L-Glutamate 5-semialdehyde + L-Glutamate (R00667, EC 2.6.1.13). Catalysed by ornithine--oxo-acid transaminase: rocD (MMAD_11070).
* L-Glutamate 5-semialdehyde <=> L-Glutamyl 5-phosphate. L-Glutamate 5-semialdehyde + Orthophosphate + NADP+ <=> L-Glutamyl 5-phosphate + NADPH + H+ (R03313, EC 1.2.1.41). Catalysed by glutamate-5-semialdehyde dehydrogenase: proA (MMAD_36960).
* N-Acetyl-L-glutamate 5-semialdehyde <=> N-Acetyl-L-glutamate 5-phosphate. N-Acetyl-L-glutamate 5-semialdehyde + Orthophosphate + NADP+ <=> N-Acetyl-L-glutamate 5-phosphate + NADPH + H+ (R03443, EC 1.2.1.38). Catalysed by N-acetyl-gamma-glutamyl-phosphate reductase: argC (MMAD_32720).
* N-Methylputrescine <=> 1-Methylpyrrolinium. N-Methylputrescine + Oxygen + H+ <=> 1-Methylpyrrolinium + Hydrogen peroxide + Ammonia (R04027, EC 1.4.3.21). Catalysed by primary-amine oxidase: MMAD_22010, MMAD_27510.
* sn-Glycerol 3-phosphate <=> Glycerone phosphate. sn-Glycerol 3-phosphate + NAD+ <=> Glycerone phosphate + NADH + H+ (R00842, EC 1.1.1.94). Catalysed by glycerol-3-phosphate dehydrogenase (NAD(P)+): gpsA2 (MMAD_09410), gpsA (MMAD_21080).
* sn-Glycerol 3-phosphate <=> Glycerone phosphate. sn-Glycerol 3-phosphate + NADP+ <=> Glycerone phosphate + NADPH + H+ (R00844, EC 1.1.1.94). Catalysed by glycerol-3-phosphate dehydrogenase (NAD(P)+): gpsA2, gpsA.
* sn-Glycerol 3-phosphate <=> Glycerone phosphate. sn-Glycerol 3-phosphate + FAD <=> Glycerone phosphate + FADH2 (R00848, EC 1.1.5.3). Catalysed by glycerol-3-phosphate dehydrogenase: MMAD_03680, glpD2 (MMAD_13750), glpD1 (MMAD_35170).

The pathway described above: Biosynthesis of secondary metabolites - Mycolicibacterium madagascariense
KEGG pathway mmag01110
